cholinebiosynthesisI in an organism or community that the file does not name
Subsystem of PlantCoreMetabolism v2.0.0 (cropsinsilico/tissue-specific-FBA-models), a genome-scale metabolic model of an organism or community that the file does not name. It holds 4 reactions.

1. RXN-5642:NIL, EC 2.1.1.103
   S-ADENOSYLMETHIONINE + 0.88 CPD-406 + 0.12 CPD-406 -> ADENOSYL-HOMO-CYS + 0.88 CPD-5441 + 0.12 CPD-5441  (cytoplasm)

2. RXN-5643:NIL, EC 2.1.1.103
   0.88 CPD-5441 + 0.12 CPD-5441 + S-ADENOSYLMETHIONINE -> 0.06 H+ + 0.94 PHOSPHORYL-CHOLINE + ADENOSYL-HOMO-CYS + 0.06 PHOSPHORYL-CHOLINE  (cytoplasm)

3. RXN-5641:NIL, EC 4.1.1.-
   H+ + L-Serine -> CARBON-DIOXIDE + ETHANOL-AMINE  (cytoplasm)

4. ETHANOLAMINE-KINASE-RXN:Ethanolamine kinase, EC 2.7.1.82
   0.35 aATP + ETHANOL-AMINE + 0.65 ATP -> 0.72 H+ + 0.87 PHOSPHORYL-ETHANOLAMINE + 0.5 ADP + 0.5 aADP + 0.13 PHOSPHORYL-ETHANOLAMINE  (cytoplasm)